Peptidoglycan biosynthesis in Enterobacter aerogenes EA1509E
Subsystem of Path2Models BMID000000142421, a genome-scale metabolic model of Enterobacter aerogenes EA1509E. It holds 14 reactions and 11 genes.
The model assigns no subsystems; reactions are grouped by the KEGG pathway of their KEGG reaction, so a group may be only a fragment of its pathway. Arrows are two-way because the pipeline did not curate directions.

1. UDP-N-acetylmuramoyl-L-alanyl-D-glutamyl-meso-2,6-diaminoheptanedioate:D-alanyl-D-alanine ligase(ADP-forming), EC 6.3.2.10, 6.3.2.15
   H(+) + UDP-N-acetylmuramoyl-L-alanyl-D-glutamyl-6-carboxy-L-lysyl-D-alanyl-D-alanine + ADP + phosphate <-> UDP-N-acetylmuramoyl-L-alanyl-D-gamma-glutamyl-meso-2,6-diaminoheptanedioate(4-) + ATP + D-alanyl-D-alanine  (intracellular)
   Genes: ST548_p5320
   KEGG R04617

2. D-alanine:D-alanine ligase (ADP-forming), EC 6.3.2.4
   H(+) + D-alanyl-D-alanine + ADP + phosphate <-> 2 D-alanine zwitterion + ATP  (intracellular)
   Genes: ST548_p5327 or ST548_p5551
   KEGG R01150

3. UDP-N-acetylmuramoyl-L-alanyl-D-glutamyl-L-lysine:alanyl-D-alanine ligase (ADP-forming), EC 6.3.2.10
   H(+) + ADP + UDP-N-acetyl-alpha-D-muramoyl-L-alanyl-gamma-D-glutamyl-L-lysyl-D-alanyl-D-alanine + phosphate <-> ATP + D-alanyl-D-alanine + UDP-N-acetylmuramoyl-L-alanyl-D-gamma-glutamyl-L-lysine(3-)  (intracellular)
   Genes: ST548_p5320
   KEGG R04573

4. UDP-N-acetylmuramoyl-L-alanyl-D-glutamate:(L)-meso-2,6-diaminoheptanedioate gamma-ligase (ADP-forming), EC 6.3.2.13
   H(+) + UDP-N-acetylmuramoyl-L-alanyl-D-gamma-glutamyl-meso-2,6-diaminoheptanedioate(4-) + ADP + phosphate <-> ATP + meso-2,6-diaminopimelic acid dizwitterion + UDP-N-acetylmuramoyl-L-alanyl-D-glutamate(4-)  (intracellular)
   Genes: ST548_p5319
   KEGG R02788

5. UDP-N-acetylmuramoyl-L-alanine:D-glutamate ligase(ADP-forming), EC 6.3.2.9
   H(+) + ADP + phosphate + UDP-N-acetylmuramoyl-L-alanyl-D-glutamate(4-) <-> UDP-N-acetylmuramoyl-L-alaninate(3-) + ATP + D-glutamate  (intracellular)
   Genes: ST548_p5322
   KEGG R02783

6. UDP-N-acetylmuramate:L-alanine ligase (ADP-forming), EC 6.3.2.8
   H(+) + UDP-N-acetylmuramoyl-L-alaninate(3-) + ADP + phosphate <-> ATP + L-alanine zwitterion + UDP-N-acetyl-alpha-D-muramate  (intracellular)
   Genes: ST548_p5326
   KEGG R03193

7. UDP-N-acetylmuramate:NADP+ oxidoreductase, EC 1.1.1.158
   H(+) + NADH(2-) + UDP-N-acetyl-3-O-(1-carboxylatovinyl)-alpha-D-glucosamine <-> UDP-N-acetyl-alpha-D-muramate + NAD(+)  (intracellular)
   Genes: ST548_p4674
   KEGG R03191

8. UDP-N-acetylmuramate:NADP+ oxidoreductase, EC 1.1.1.158
   H(+) + UDP-N-acetyl-3-O-(1-carboxylatovinyl)-alpha-D-glucosamine + NADPH <-> NADP(+) + UDP-N-acetyl-alpha-D-muramate  (intracellular)
   Genes: ST548_p4674
   KEGG R03192

9. undecaprenyl-diphosphate phosphohydrolase, EC 3.6.1.27
   H2O + Undecaprenyl diphosphate <-> H(+) + ditrans,octacis-undecaprenyl phosphate + phosphate  (intracellular)
   Genes: ST548_p3803
   KEGG R05627

10. UDPMurAc(oyl-L-Ala-D-gamma-Glu-L-Lys-D-Ala-D-Ala):undecaprenyl-phosphate phospho-N-acetylmuramoyl-pentapeptide-transferase, EC 2.7.8.13
   undecaprenyldiphosphonato-N-acetylmuramoyl-L-alanyl-D-gamma-glutamyl-L-lysyl-D-alanyl-D-alanine + UMP(2-) <-> UDP-N-acetyl-alpha-D-muramoyl-L-alanyl-gamma-D-glutamyl-L-lysyl-D-alanyl-D-alanine + ditrans,octacis-undecaprenyl phosphate  (intracellular)
   Genes: ST548_p5321
   KEGG R05629

11. UDP-N-acetylmuramoyl-L-alanyl-gamma-D-glutamyl-meso-2,6-diaminopimeloyl-D-alanyl-D-alanine:undecaprenyl-phosphate phospho-N-acetylmuramoyl-pentapeptide-transferase, EC 2.7.8.13
   UDP-N-acetylmuramoyl-L-alanyl-D-glutamyl-6-carboxy-L-lysyl-D-alanyl-D-alanine + ditrans,octacis-undecaprenyl phosphate <-> N-acetylmuramoyl-L-alanyl-D-glutamyl-meso-2,6-diaminopimelyl-D-alanyl-D-alanine-diphosphoundecaprenol + UMP(2-)  (intracellular)
   Genes: ST548_p5321
   KEGG R05630

12. UDP-N-acetyl-D-glucosamine:undecaprenyl-diphospho-N-acetylmuramoyl-L-alanyl-gamma-D-glutamyl-meso-2,6-diaminopimeloyl-D-alanyl-D-alanine 4-beta-N-acetylglucosaminlytransferase, EC 2.4.1.227
   H(+) + N-acetylmuramoyl-L-alanyl-D-glutamyl-meso-2,6-diaminopimelyl-D-alanyl-D-alanine-diphosphoundecaprenyl-N-acetylglucosamine + UDP <-> N-acetylmuramoyl-L-alanyl-D-glutamyl-meso-2,6-diaminopimelyl-D-alanyl-D-alanine-diphosphoundecaprenol + UDP-N-acetyl-alpha-D-glucosamine(2-)  (intracellular)
   Genes: ST548_p5324
   KEGG R05032, R06174

13. Phosphoenolpyruvate:UDP-N-acetyl-D-glucosamine 1-carboxyvinyl-transferase, EC 2.5.1.7
   UDP-N-acetyl-alpha-D-glucosamine(2-) + phosphoenolpyruvate <-> UDP-N-acetyl-3-O-(1-carboxylatovinyl)-alpha-D-glucosamine + phosphate  (intracellular)
   Genes: ST548_p3944
   KEGG R00660

14. UDP-N-acetyl-D-glucosamine:N-acetyl-alpha-D-muramyl(oyl-L-Ala-gamma-D-Glu-L-Lys-D-Ala-D-Ala)-diphosphoundecaprenol 4-beta-N-acetylglucosaminlytransferase, EC 2.4.1.227
   H(+) + undecaprenyldiphosphonato-N-acetyl-(N-acetylglucosaminyl)muramoyl-L-alanyl-gamma-D-glutamyl-L-lysyl-D-alanyl-D-alanine + UDP <-> undecaprenyldiphosphonato-N-acetylmuramoyl-L-alanyl-D-gamma-glutamyl-L-lysyl-D-alanyl-D-alanine + UDP-N-acetyl-alpha-D-glucosamine(2-)  (intracellular)
   Genes: ST548_p5324
   KEGG R05662, R06173

Genes: ST548_p5320, ST548_p5319, ST548_p5326, ST548_p5322, ST548_p5327, ST548_p5551, ST548_p3944, ST548_p4674, ST548_p3803, ST548_p5324, ST548_p5321